blankName (saracardoso/Metabolic_Models): Eicosanoid metabolism
Organism: Homo sapiens
30 reactions and 32 genes.

1. MAR08545, EC 1.13.11.-
   arachidonate + O2 => 12(R)-HPETE  (cytosol)
   Genes: ALOX12B

2. MAR08546
   (13E)-11alpha-hydroxy-9,15-dioxoprost-13-enoate + H+ + NADPH <=> NADP+ + prostaglandin E1  (cytosol)
   Genes: DHRS4 or CBR1 or CBR3

3. MAR08547
   H2O + leukotriene C4 <=> glycine + leukotriene F4  (cytosol)

4. MAR08549
   H2O + leukotriene F4 => glutamate + leukotriene E4  (cytosol) Closed in the default model.

5. MAR08550, EC 4.4.1.20
   GSH + leukotriene A4 => leukotriene C4  (endoplasmic reticulum)
   Genes: LTC4S

6. MAR08548, EC 2.3.2.2
   H2O + leukotriene C4 <=> glutamate + LTD4  (endoplasmic reticulum)
   Genes: GGT5 or GGT1 or GGTLC2 or GGT7 or GGT2P or GGTLC1 or GGT6

7. MAR08552
   H2O + LTD4 => glycine + leukotriene E4  (cytosol) Closed in the default model.

8. MAR08554, EC 1.14.14.1
   arachidonate + H+ + NADPH + O2 => 12-hydroxy-arachidonate + H2O + NADP+  (endoplasmic reticulum)
   Genes: CYP2F1

9. MAR08555, EC 1.14.14.1
   arachidonate + H+ + NADPH + O2 => 18-hydroxy-arachidonate + H2O + NADP+  (endoplasmic reticulum)
   Genes: CYP4F8

10. MAR08556, EC 1.14.14.1
   arachidonate + H+ + NADPH + O2 => 10-HETE + H2O + NADP+  (endoplasmic reticulum)
   Genes: CYP4F12

11. MAR08557, EC 1.14.99.1
   arachidonate + H+ + NADPH + 2 O2 => H2O + NADP+ + prostaglandin H2  (cytosol)
   Genes: PTGS2 or PTGS1 Closed in the default model.

12. MAR08558, EC 1.14.99.1
   arachidonate + H+ + NADPH + 2 O2 => H2O + NADP+ + prostaglandin H2  (endoplasmic reticulum)
   Genes: PTGS2 or PTGS1 Closed in the default model.

13. MAR08559, EC 5.3.99.2
   prostaglandin D2 => prostaglandin H2  (endoplasmic reticulum)
   Genes: PTGDS or HPGDS Closed in the default model.

14. MAR08560, EC 5.3.99.3
   prostaglandin E2 => prostaglandin H2  (endoplasmic reticulum)
   Genes: PTGES3 or PTGES2 or PTGES Closed in the default model.

15. MAR08561
   20-OH-LTB4 + O2 => 20-COOH-LTB4 + H+ + H2O  (endoplasmic reticulum)

16. Cytochrome P450 Leukotriene B4 (MAR01575)
   20-OH-LTB4 + NADPH + 1.5 O2 => 20-COOH-LTB4 + 2 H2O + NADP+  (endoplasmic reticulum)
   Evidence: PMID 11160764, 2172735, 3001504 Closed in the default model.

17. RE2078M (MAR03016)
   prostaglandin E2 => H2O + prostaglandin A2  (mitochondria)
   Evidence: PMID 10200320, 234423 Closed in the default model.

18. Long-Chain-Fatty-Acid- Coenzyme A Ligase (MAR03801), EC 6.2.1.3
   6,7-dihydro-5-oxo-12-epi-LTB4 + ATP + CoA <=> 5-oxo-12(R)-hydroxy-eicosa-(8E,10E,14Z)-trienoyl-CoA + AMP + PPi  (mitochondria)
   Genes: ACSL4 or ACSL3 or ACSL1 or ACSL6 or ACSL5
   Evidence: PMID 9784915

19. Long-Chain-Fatty-Acid- Coenzyme A Ligase (MAR03803), EC 6.2.1.3
   6,7-dihydro-5-oxo-12-epi-LTB4 + ATP + CoA <=> 5-oxo-12(R)-hydroxy-eicosa-(8E,10E,14Z)-trienoyl-CoA + AMP + PPi  (endoplasmic reticulum)
   Genes: ACSL4 or ACSL3 or SLC27A2 or ACSL1 or ACSL6 or ACSL5
   Evidence: PMID 9784915

20. Long-Chain-Fatty-Acid- Coenzyme A Ligase (MAR03805), EC 6.2.1.3
   6,7-dihydro-5-oxo-12-epi-LTB4 + ATP + CoA => 5-oxo-12(R)-hydroxy-eicosa-(8E,10E,14Z)-trienoyl-CoA + AMP + PPi  (peroxisome)
   Genes: ACSL4 or ACSL3 or SLC27A2 or ACSL1 or ACSL6 or ACSL5
   Evidence: PMID 9784915 Closed in the default model.

21. RE3421R (MAR03836)
   prostaglandin J2 => delta-12-prostaglandin J2  (endoplasmic reticulum)
   Evidence: PMID 11786541, 8521498 Closed in the default model.

22. Leukotriene-B4 20-Monooxygenase (MAR03840), EC 1.14.13.30
   10,11-dihydro-12-epi-LTB4 + H+ + NADPH + O2 => 20-OH-10,11-dihydro-LTB4 + H2O + NADP+  (cytosol)
   Evidence: PMID 8244977, 9862787

23. Leukotriene-B4 20-Monooxygenase (MAR03842), EC 1.14.13.30
   H+ + NADPH + O2 + 10,11-dihydro-12-epi-LTB4 => 20-OH-10,11-dihydro-LTB4 + H2O + NADP+  (endoplasmic reticulum)
   Genes: CYP4F22 or CYP4F2 or CYP4F3
   Evidence: PMID 8244977, 9862787 Closed in the default model.

24. Long-Chain-Fatty-Acid- Coenzyme A Ligase (MAR03846), EC 6.2.1.3
   10,11-dihydro-12-epi-LTB4 + ATP + CoA <=> 10,11-dihydro-LTB4-CoA + AMP + PPi  (mitochondria)
   Genes: ACSL4 or ACSL3 or ACSL1 or ACSL6 or ACSL5
   Evidence: PMID 9784915

25. Long-Chain-Fatty-Acid- Coenzyme A Ligase (MAR03872), EC 6.2.1.3
   ATP + CoA + 10,11-dihydro-12-epi-LTB4 => 10,11-dihydro-LTB4-CoA + AMP + PPi  (endoplasmic reticulum)
   Genes: ACSL4 or ACSL3 or SLC27A2 or ACSL1 or ACSL6 or ACSL5
   Evidence: PMID 9784915 Closed in the default model.

26. Long-Chain-Fatty-Acid- Coenzyme A Ligase (MAR03874), EC 6.2.1.3
   10,11-dihydro-12-epi-LTB4 + ATP + CoA => 10,11-dihydro-LTB4-CoA + AMP + PPi  (peroxisome)
   Genes: ACSL4 or ACSL3 or SLC27A2 or ACSL1 or ACSL6 or ACSL5
   Evidence: PMID 9784915 Closed in the default model.

27. RE3452C (MAR03880)
   3 arachidonate + 5 H+ + 5 O2- => 3 12-peroxy-(5Z,8Z,10E,14Z)-eicosatetraenoate + 4 H2O  (cytosol)
   Evidence: PMID 2123555

28. RE3490C (MAR03898), EC 3.1.2.2
   15(S)-HPETE => 15(S)-HEPE + H2O  (cytosol)
   Evidence: PMID 11034610 Closed in the default model.

29. Formation of 15-Keto-Prostaglandin F2A (MAR09934), EC 1.1.1.141, 1.1.1.196
   NAD+ + prostaglandin F2alpha <=> H+ + NADH + 15-Keto-Prostaglandin F2A  (cytosol)
   Genes: HPGD
   Evidence: PMID 21962087

30. Formation of Thromboxane B2 (MAR10406)
   H2O + thromboxane A2 <=> thromboxane B2  (cytosol)
   Evidence: PMID 21962087